Capnocytophaga_2 (cgj-tang/MAMBO_MCMC_run): Glutathione metabolism
Organism: an organism or community that the file does not name
3 reactions and 4 genes.
The model file names no subsystems; reactions are grouped by the subsystem or pathway that their identifiers have in BiGG, VMH, KEGG or MetaCyc, so a group may be only a fragment of its pathway.

1. Glutathione:hydrogen-peroxide oxidoreductase, EC 1.11.1.9
   H2O2 + 2 GSH -> 2 H2O + Oxidized glutathione  (cytosol_0)
   Genes: kb|g.2244.peg.1929

2. glutathione hydralase (periplasmic), EC 2.3.2.2, 3.4.19.13
   H2O + GSH <-> L-Glutamate + Cys-Gly  (cytosol_0)
   Genes: kb|g.2244.peg.651

3. membrane alanyl aminopeptidase, EC 3.4.11.1, 3.4.11.2, 3.4.11.23
   H2O + Cys-Gly <-> Glycine + L-Cysteine  (cytosol_0)
   Genes: (kb|g.2244.peg.988) or (kb|g.2244.peg.726)

Genes: kb|g.2244.peg.988, kb|g.2244.peg.726, kb|g.2244.peg.1929, kb|g.2244.peg.651